L-serine biosynthesis II in Nostoc punctiforme
Subsystem of Nostoc-punctiforme (paromita98/RECONSTRUCTION-OF-GENOME-SCALE-METABOLIC-MODEL), a genome-scale metabolic model of Nostoc punctiforme. It holds 3 reactions and 2 genes.

- Pyruvate + L-Serine <-> L-Alanine + Hydroxypyruvate in the cytosol. L-Serine:pyruvate aminotransferase (EC 2.6.1.51), encoded by NC_010628_1_5222692_5223831. KEGG R00585; MetaNetX MNXR104504.
- Glyoxalate + L-Serine <-> Glycine + Hydroxypyruvate in the cytosol. L-Serine:glyoxylate aminotransferase (EC 2.6.1.45), encoded by NC_010628_1_5222683_5223780. KEGG R00588; MetaNetX MNXR104361.
- NAD + Glycerate <-> H+ + NADH + Hydroxypyruvate in the cytosol. D-Glycerate:NAD+ 2-oxidoreductase (EC 1.1.1.26), no gene assigned. KEGG R01388; MetaNetX MNXR100325.

Genes: NC_010628_1_5222692_5223831, NC_010628_1_5222683_5223780